Path2Models BMID000000140456: Tryptophan metabolism
Organism: Streptococcus pneumoniae (strain JJA)
4 reactions and 3 genes.
The model assigns no subsystems; reactions are grouped by the KEGG pathway of their KEGG reaction, so a group may be only a fragment of its pathway. Arrows are two-way because the pipeline did not curate directions.

reaction | equation | compartment | EC | gene rule | PMID
MNXR1863_i: (S)-3-Hydroxybutanoyl-CoA hydro-lyase | H2O + crotonoyl-CoA(4-) ⇌ (S)-3-hydroxybutanoyl-CoA(4-) | intracellular | 4.2.1.-, 4.2.1.116, 4.2.1.17, 4.2.1.55 | MetaCyc_GI12_393_MONOMER | -
MNXR4558_i: R04293 | H2O + quinolinate(2-) ⇌ cis,cis-2-amino-3-(3-oxoprop-1-enyl)but-2-enedioate | intracellular | - | - | -
MNXR32513_i: L-Tryptophan:2-oxoglutarate aminotransferase | 2-oxoglutarate + L-tryptophan zwitterion ⇌ 3-(indol-3-yl)pyruvate + L-glutamate | intracellular | 2.6.1.27 | MetaCyc_GI12_58_MONOMER | -
MNXR6203_i: Indolelactate:NAD+ oxidoreductase | H(+) + NADH(2-) + 3-(indol-3-yl)pyruvate ⇌ 3-(indol-3-yl)lactate + NAD(+) | intracellular | 1.1.1.110 | MetaCyc_GI12_399_MONOMER | -